L-histidine degradation III in Hyphomicrobium nitrativorans
Subsystem of Hyphomicrobium-nitrativorans (paromita98/RECONSTRUCTION-OF-GENOME-SCALE-METABOLIC-MODEL), a genome-scale metabolic model of Hyphomicrobium nitrativorans. It holds 4 reactions and 2 genes.

reaction | equation | compartment | EC | gene rule | PMID
5-Formiminotetrahydrofolate ammonia-lyase (cyclizing) | 2 H+ + 5-Formiminotetrahydrofolate -> NH3 + 5-10-Methenyltetrahydrofolate | cytosol | 4.3.1.4 | NC_022997_1_1299013_1299939 | -
5,10-Methenyltetrahydrofolate 5-hydrolase(decyclizing) | H2O + 5-10-Methenyltetrahydrofolate <-> H+ + 10-Formyltetrahydrofolate | cytosol | 3.5.4.9 | NC_022997_1_791248_792144 | -
5-Formiminotetrahydrofolate:L-glutamate N-formiminotransferase | L-Glutamate + 5-Formiminotetrahydrofolate <-> Tetrahydrofolate + N-Formimino-L-glutamate | cytosol | 2.1.2.5, 2.1.2.6 | NC_022997_1_1299013_1299939 | -
5-Formyltetrahydrofolate:L-glutamate N-formiminotransferase | H+ + Tetrahydrofolate + N-Formyl-L-glutamate -> L-Glutamate + 5-Formyltetrahydrofolate | cytosol | 2.1.2.5, 2.1.2.6 | NC_022997_1_1299013_1299939 | -

Genes: NC_022997_1_791248_792144, NC_022997_1_1299013_1299939